One subsystem of AGORA2 Lactobacillus equicursoris DSM 19284, a genome-scale metabolic model of Lactobacillus equicursoris DSM 19284, version 2.01: 23 reactions and 17 genes.
Reactions are grouped by the subsystem they have in other AGORA2 strains.

- 2 ATP + L-glutamine + H2O + Bicarbonate -> 2 ADP + Carbamoyl phosphate + L-glutamate + 2 H+ + phosphate in the cytoplasm. Carbamoyl-Phosphate Synthase (Glutamine-Hydrolysing) (EC 6.3.5.5), encoded by (BN147_RS08750 or BN147_RS10450) and (BN147_RS08745 or BN147_RS10445).
- L-aspartate + Carbamoyl phosphate -> N-Carbamoyl-L-aspartate + H+ + phosphate in the cytoplasm. aspartate carbamoyltransferase (EC 2.1.3.2), encoded by BN147_RS08795.
- (S)-dihydroorotate + H2O <-> N-Carbamoyl-L-aspartate + H+ in the cytoplasm. Dihydroorotase (EC 3.5.2.3), encoded by BN147_RS08800.
- ATP + L-glutamine + H2O + UTP -> ADP + CTP + L-glutamate + 2 H+ + phosphate in the cytoplasm. CTP Synthase (Glutamine) (EC 6.3.4.2), encoded by BN147_RS07750.
- (S)-dihydroorotate + Ubiquinone-8 -> Orotate + Ubiquinol-8 in the cytoplasm. dihydoorotic acid dehydrogenase (quinone8) (EC 1.3.5.2), encoded by unknown gene and BN147_RS00260.
- Orotate + 5-Phospho-alpha-D-ribose 1-diphosphate -> Orotidine 5-phosphate + Diphosphate in the cytoplasm. Orotidine-5-phosphate pyrophosphate phosphoribosyltransferase (EC 2.4.2.10), encoded by BN147_RS00270.
- H+ + Orotidine 5-phosphate -> CO2 + UMP in the cytoplasm. Orotidine-5-Phosphate Decarboxylase (EC 4.1.1.23), encoded by BN147_RS00265.
- (S)-dihydroorotate + Menaquinone 8 -> Menaquinol 8 + Orotate in the cytoplasm. dihydroorotic acid (menaquinone-8) (EC 1.3.5.2), encoded by unknown gene and BN147_RS00260.
- ATP + Uridine -> ADP + H+ + UMP in the cytoplasm. Uridine Kinase (ATP:Uridine) (EC 2.7.1.213, 2.7.1.48), encoded by BN147_RS03625 or BN147_RS03620.
- Cytidine + dCTP -> CMP + dCDP + H+ in the cytoplasm. cytidine kinase (dCTP:Cytidine) (EC 2.7.1.48), encoded by BN147_RS03625 or BN147_RS03620.
- Cytidine + dUTP -> CMP + dUDP + H+ in the cytoplasm. cytidine kinase (dUTP:Cytidine) (EC 2.7.1.48), encoded by BN147_RS03620 or BN147_RS03625.
- Cytidine + dATP -> CMP + dADP + H+ in the cytoplasm. cytidine kinase (dATP:Cytidine) (EC 2.7.1.48), encoded by BN147_RS03625 or BN147_RS03620.
- Cytidine + dGTP -> CMP + dGDP + H+ in the cytoplasm. cytidine kinase (dGTP:Cytidine) (EC 2.7.1.48), encoded by BN147_RS03620 or BN147_RS03625.
- Cytidine + dTTP -> CMP + dTDP + H+ in the cytoplasm. cytidine kinase (dTTP:Cytidine) (EC 2.7.1.48), encoded by BN147_RS03625 or BN147_RS03620.
- GTP + Uridine -> GDP + H+ + UMP in the cytoplasm. uridine kinase (GTP:Uridine) (EC 2.7.1.48), encoded by BN147_RS03620 or BN147_RS03625.
- ITP(3-) + Uridine -> H+ + IDP(3-) + UMP in the cytoplasm. uridine kinase (ITP:Uridine) (EC 2.7.1.48), encoded by BN147_RS03625 or BN147_RS03620.
- Uridine + UTP -> H+ + UDP + UMP in the cytoplasm. uridine kinase (UTP:Uridine) (EC 2.7.1.48), encoded by BN147_RS03620 or BN147_RS03625.
- dCTP + Uridine -> dCDP + H+ + UMP in the cytoplasm. uridine kinase (dCTP:Uridine) (EC 2.7.1.48), encoded by BN147_RS03625 or BN147_RS03620.
- dUTP + Uridine -> dUDP + H+ + UMP in the cytoplasm. uridine kinase (dUTP:Uridine) (EC 2.7.1.48), encoded by BN147_RS03625 or BN147_RS03620.
- dATP + Uridine -> dADP + H+ + UMP in the cytoplasm. uridine kinase (dATP:Uridine) (EC 2.7.1.48), encoded by BN147_RS03625 or BN147_RS03620.
- dGTP + Uridine -> dGDP + H+ + UMP in the cytoplasm. uridine kinase (dGTP:Uridine) (EC 2.7.1.48), encoded by BN147_RS03620 or BN147_RS03625.
- dTTP + Uridine -> dTDP + H+ + UMP in the cytoplasm. uridine kinase (dTTP:Uridine) (EC 2.7.1.48), encoded by BN147_RS03625 or BN147_RS03620.
- alpha-D-Ribose 5-phosphate + uracil <-> H2O + Pseudouridine 5-phosphate in the cytoplasm. yUMP synthetase (EC 4.2.1.70), encoded by (BN147_RS01850 and BN147_RS01160) or unknown genes and BN147_RS01400 and BN147_RS04620 and BN147_RS08740 and unknown gene).

Genes: BN147_RS08795, BN147_RS08750, BN147_RS10450, BN147_RS08745, BN147_RS10445, BN147_RS07750, BN147_RS00260, BN147_RS08800, BN147_RS00265, BN147_RS00270, BN147_RS03625, BN147_RS03620, BN147_RS01850, BN147_RS01160, BN147_RS01400, BN147_RS04620, BN147_RS08740

Subsystem: Pyrimidine synthesis